525362.39 (emmamglass/ProbioticsAndWomensHealth): Purine metabolism
Organism: Ligilactobacillus ruminis ATCC 25644
60 reactions and 72 genes.
The model file names no subsystems; reactions are grouped by the subsystem or pathway that their identifiers have in BiGG, VMH, KEGG or MetaCyc, so a group may be only a fragment of its pathway.
The model names genes by KEGG entries, such as lrm:LRC_11390. These are probably homologs, not this organism's own genes.

1. 5-carboxyamino-1-(5-phospho-D-ribosyl)imidazole carboxymutase (rxn05115_c), EC 5.4.99.18
   5'-Phosphoribosyl-4-carboxy-5-aminoimidazole -> H+ + 5-phosphoribosyl-5-carboxyaminoimidazole  (cytosol)
   Genes: lrm:LRC_11390

2. Adp-Ribose Pyrophosphatase (rxn28560_c), EC 3.6.1.-, 3.6.1.13, 3.6.1.21
   ADPribose + H2O -> ribose-5-phosphate + AMP + 2 H+  (cytosol)
   Genes: lrm:LRC_12840

3. Adenylate Cyclase, Nucleus (rxn35429_c), EC 4.6.1.1
   ATP -> cAMP + PPi + H+  (cytosol)
   Genes: ter:Tery_3412 or arp:NIES39_E02730 or gox:GOX2023 or hau:Haur_0605 or lfs:HFV01_24045 or rhl:LPU83_pLPU83d0820 or aba:Acid345_2395 or bof:FQV39_14950 or pser:ABRG53_f005

4. Adenosine 3',5'-Phosphate 5'-Nucleotidohydrolase, Nucleus (rxn35432_c), EC 3.1.4.17, 3.1.4.53
   H2O + cAMP -> AMP + H+  (cytosol)
   Genes: fsy:FsymDg_3445 or ccoh:SAMEA4530647_0482

5. Guanylate Cyclase, Nucleus (rxn35443_c), EC 4.6.1.1, 4.6.1.2
   GTP -> cGMP + PPi + H+  (cytosol)
   Genes: ter:Tery_3412 or arp:NIES39_E02730 or gox:GOX2023 or hau:Haur_0605 or lfs:HFV01_24045 or rhl:LPU83_pLPU83d0820 or aba:Acid345_2395 or bof:FQV39_14950 or pser:ABRG53_f005

6. 2'-Deoxyguanosine 5'-diphosphate:oxidized-thioredoxin (rxn30429_c), EC 1.17.4.1
   GDP + trdrd <-> dGDP + H2O + trdox  (cytosol)
   Genes: lrm:LRC_15420 or jpo:G7058_09485 or lrm:LRC_15430

7. Dgmp Phosphotransferase (rxn32939_c), EC 2.7.4.12, 2.7.4.8
   dGMP + ATP + H+ <-> ADP + dGDP  (cytosol)
   Genes: lrm:LRC_12250 or lrm:LRC_01820

8. dATP:pyruvate O2-phosphotransferase (rxn35430_c), EC 2.7.1.40
   Phosphoenolpyruvate + H+ + dGDP <-> Pyruvate + dGTP  (cytosol)
   Genes: lrm:LRC_08170

9. GTP:pyruvate 2-O-phosphotransferase (rxn35442_c), EC 2.7.1.40
   GDP + Phosphoenolpyruvate + H+ <-> Pyruvate + GTP  (cytosol)
   Genes: lrm:LRC_08170

10. dATP:pyruvate 2-O-phosphotransferase (rxn35439_c), EC 2.7.1.40
   Phosphoenolpyruvate + H+ + dADP <-> Pyruvate + dATP  (cytosol)
   Genes: lrm:LRC_08170

11. 2'-Deoxyguanosine 5'-triphosphate diphosphohydrolase (rxn32974_c), EC 3.6.1.-, 3.6.1.19
   H2O + dGTP -> PPi + 2 H+ + dGMP  (cytosol)
   Genes: lrm:LRC_13910

12. 2'-Deoxyguanosine 5'-monophosphate phosphohydrolase (rxn32378_c), EC 3.1.3.5
   H2O + dGMP -> Deoxyguanosine + Phosphate  (cytosol)
   Genes: bana:BARAN1_0251

13. 2'-Deoxyadenosine 5'-diphosphate:oxidized-thioredoxin (rxn30428_c), EC 1.17.4.1
   ADP + trdrd <-> dADP + H2O + trdox  (cytosol)
   Genes: lrm:LRC_15420 or jpo:G7058_09485 or lrm:LRC_15430

14. Atp:Damp Phosphotransferase (rxn32473_c), EC 2.7.4.11, 2.7.4.3
   dAMP + ATP + H+ <-> ADP + dADP  (cytosol)
   Genes: lrm:LRC_02970

15. Adenylokinase (rxn27685_c), EC 2.7.4.3
   ATP + AMP + H+ <-> 2 ADP  (cytosol)
   Genes: lrm:LRC_02970

16. Glutamine Ribosylpyrophosphate 5-Phosphate Amidotransferase (rxn28100_c), EC 2.4.2.14
   H2O + L-Glutamine + PRPP -> 5-Phosphoribosylamine + PPi + L-Glutamate + H+  (cytosol)
   Genes: lrm:LRC_11300

17. Phosphoribosylglycinamide Synthetase (rxn27916_c), EC 6.3.4.13
   ATP + Glycine + 5-Phosphoribosylamine -> GAR + ADP + Phosphate + H+  (cytosol)
   Genes: lrm:LRC_11260

18. Phosphoribosylglycinamide Formyltransferase (rxn32750_c), EC 2.1.2.2
   10-Formyltetrahydrofolate + GAR <-> H+ + Tetrahydrofolate + N-Formyl-GAR  (cytosol)
   Genes: lrm:LRC_11280

19. 10-Formyltetrahydrofolate:5'-phosphoribosyl-5-amino-4- (rxn27692_c), EC 2.1.2.3
   10-Formyltetrahydrofolate + AICAR <-> Tetrahydrofolate + FAICAR  (cytosol)
   Genes: lrm:LRC_11270

20. IMP 1,2-hydrolase (decyclizing) (rxn30710_c), EC 2.1.2.3, 3.5.4.10
   FAICAR -> IMP + H2O  (cytosol)
   Genes: lrm:LRC_11270

21. IMP dehydrogenase (rxn27944_c), EC 1.1.1.205
   H2O + NAD + IMP <-> NADH + H+ + XMP  (cytosol)
   Genes: lrm:LRC_16360 or nin:NADRNF5_0322

22. Xanthosine 5'-Phosphate Phosphohydrolase (rxn33762_c), EC 3.1.3.5
   H2O + XMP -> Phosphate + Xanthosine  (cytosol)
   Genes: bana:BARAN1_0251

23. RXN0-363 (rxn32246_c), EC 3.2.2.1, 3.2.2.8
   Xanthosine + H2O <-> D-Ribose + XAN  (cytosol)
   Genes: ppe:PEPE_0161 or lrm:LRC_19200 or lrm:LRC_11720

24. Xmp:Pyrophosphate Phosphoribosyltransferase (rxn33365_c), EC 2.4.2.22, 2.4.2.8
   XAN + PRPP -> XMP + PPi + H+  (cytosol)
   Genes: dap:Dacet_2151 or lrm:LRC_03550 or lrm:LRC_04980 or lrm:LRC_03540

25. Gmp Synthetase (rxn27919_c), EC 6.3.4.1, 6.3.5.2
   ATP + NH3 + XMP -> PPi + AMP + 3 H+ + GMP  (cytosol)
   Genes: lrm:LRC_18220 or caq:IM40_06665

26. Guanylate Kinase (rxn32176_c), EC 2.7.4.8
   ATP + H+ + GMP <-> ADP + GDP  (cytosol)
   Genes: lrm:LRC_12250 or lrm:LRC_01820

27. 5'-AMP nucleotidase (rxn30908_c), EC 3.1.3.5
   H2O + GMP <-> Phosphate + Guanosine  (cytosol)
   Genes: bana:BARAN1_0251

28. Guanosine ribohydrolase (rxn15229_c), EC 3.2.2.1
   Guanosine + H2O <-> Guanine + beta-D-Ribofuranose  (cytosol)
   Genes: ppe:PEPE_0161 or lrm:LRC_19200 or lrm:LRC_11720

29. Diphosphate 5-Phospho-Alpha-D-Ribosyltransferase (rxn32386_c), EC 2.4.2.22, 2.4.2.7, 2.4.2.8
   Guanine + PRPP -> GMP + PPi + H+  (cytosol)
   Genes: dap:Dacet_2151 or lrm:LRC_03550 or lrm:LRC_04980 or syf:Synpcc7942_2454 or lrm:LRC_03540 or lrm:LRC_10550

30. Inosine-5'-Phosphate:Nadp+ Oxidoreductase (Aminating) (rxn00837_c), EC 1.6.6.8, 1.7.1.7
   NADPH + 2 H+ + GMP -> NADP + NH3 + IMP  (cytosol)
   Genes: lrm:LRC_07760

31. 5'-AMP nucleotidase (rxn30907_c), EC 3.1.3.5, 3.1.3.99
   H2O + IMP <-> Phosphate + Inosine  (cytosol)
   Genes: bana:BARAN1_0251

32. Inosinase (rxn37600_c), EC 3.2.2.1, 3.2.2.2
   Inosine + H2O <-> HYXN + beta-D-Ribofuranose  (cytosol)
   Genes: ppe:PEPE_0161 or lrm:LRC_19200 or lrm:LRC_11720

33. Hypoxanthine Phosphoribosyltransferase (rxn32969_c), EC 2.4.2.8
   HYXN + PRPP -> PPi + H+ + IMP  (cytosol)
   Genes: lrm:LRC_03550 or lrm:LRC_03540

34. ADENYLOSUCCINATE-SYNTHASE-RXN (rxn27686_c), EC 6.3.4.4
   GTP + L-Aspartate + IMP -> Phosphate + GDP + 2 H+ + Adenylosuccinate  (cytosol)
   Genes: lrm:LRC_00320

35. 6-N-(1,2-dicarboxyethyl)AMP AMP-lyase (rxn27708_c), EC 4.3.2.2
   Adenylosuccinate <-> AMP + Fumarate  (cytosol)
   Genes: lrm:LRC_11370

36. 6-N-(1,2-Dicarboxyethyl)Amp Amp-Lyase (rxn35698_c), EC 4.3.2.2
   SAICAR <-> Fumarate + AICAR  (cytosol)
   Genes: lrm:LRC_11370

37. N-Ribosyladenine Ribohydrolase (rxn37586_c), EC 3.2.2.1, 3.2.2.7
   Adenosine + H2O <-> Adenine + beta-D-Ribofuranose  (cytosol)
   Genes: ppe:PEPE_0161 or lrm:LRC_19200 or lrm:LRC_11720

38. ADENPRIBOSYLTRAN-RXN (rxn38024_c), EC 2.4.2.7, 2.4.2.8
   Adenine + PRPP -> PPi + AMP + H+  (cytosol)
   Genes: lrm:LRC_03550 or syf:Synpcc7942_2454 or lrm:LRC_10550

39. GMP synthase (rxn38134_c), EC 6.3.5.2
   H2O + ATP + L-Glutamine + XMP -> PPi + AMP + L-Glutamate + 3 H+ + GMP  (cytosol)
   Genes: lrm:LRC_18220 or caq:IM40_06665

40. Phosphoribosylformylglycinamidine Synthase (rxn32174_c), EC 6.3.5.3
   H2O + ATP + L-Glutamine + N-Formyl-GAR -> ADP + Phosphate + L-Glutamate + H+ + 5'-Phosphoribosylformylglycinamidine  (cytosol)
   Genes: tnr:Thena_1233

41. Phosphoribosylformylglycinamidine Cyclo-Ligase (rxn32851_c), EC 6.3.3.1
   5'-Phosphoribosylformylglycinamidine + ATP <-> ADP + Phosphate + H+ + AIR  (cytosol)
   Genes: lrm:LRC_11290 or clt:CM240_2724

42. 5-Amino-1-(5-Phospho-D-Ribosyl)Imidazole:Carbon-Dioxide Ligase (Adp-Forming) (rxn05114_c), EC 6.3.4.18
   ATP + H2CO3 + AIR -> ADP + Phosphate + 5-phosphoribosyl-5-carboxyaminoimidazole + 2 H+  (cytosol)
   Genes: lrm:LRC_05000 or lrm:LRC_11380

43. APS:ATP adenylyltransferase (rxn35431_c), EC 2.7.7.53
   APS + ATP -> Sulfate + AppppA + H+  (cytosol)
   Genes: ocn:CUC15_19120 or satk:SA2016_0839

44. Bis(5'-Nucleosyl)-Tetraphosphatase (Symmetrical) (rxn35438_c), EC 3.6.1.41
   H2O + AppppA <-> 2 ADP  (cytosol)
   Genes: dno:DNO_1294

45. ADP:ATP adenylyltransferase (rxn35428_c), EC 2.7.7.53
   ATP + ADP -> Phosphate + H+ + AppppA  (cytosol)
   Genes: ocn:CUC15_19120 or satk:SA2016_0839

46. 3.6.4.9-RXN (rxn38233_c), EC 3.6.1.15, 3.6.1.3, 3.6.1.5
   H2O + ATP -> ADP + Phosphate + H+  (cytosol)
   Genes: mfun:GXM21_07690 or saf:SULAZ_1426 or kur:ASO14_290 or cfm:BJL90_02685 or ddt:AAY81_02065 or anm:GFC28_1672

47. Sulfate Adenylyltransferase (rxn33490_c), EC 2.7.7.4
   PPi + APS -> ATP + Sulfate  (cytosol)
   Genes: rpe:RPE_1761 or pseh:XF36_16765 or bcee:V568_102001 or fer:FNB15_04195 or nmv:NITMOv2_0338 or azz:DEW08_13305 or aar:Acear_1950

48. Adenylylsulfate Kinase (rxn27688_c), EC 2.7.1.25
   ATP + APS <-> 3-phosphoadenylylsulfate + ADP + H+  (cytosol)
   Genes: rpe:RPE_1761 or bcee:V568_102001 or fer:FNB15_04195 or nmv:NITMOv2_0338 or azz:DEW08_13305 or aar:Acear_1950

49. Gtp Diphosphokinase (rxn33193_c), EC 2.7.6.5
   ATP + GTP <-> AMP + 2 H+ + Guanosine 5'-triphosphate,3'-diphosphate  (cytosol)
   Genes: lrm:LRC_07680 or lrm:LRC_11670

50. Guanosine-5'-Triphosphate,3'-Diphosphate Pyrophosphatase (rxn33412_c), EC 3.6.1.11, 3.6.1.40
   Guanosine 5'-triphosphate,3'-diphosphate + H2O -> Guanosine 3',5'-bis(diphosphate) + Phosphate + H+  (cytosol)
   Genes: lrm:LRC_13370 or tav:G4V39_10830 or lrm:LRC_04300 or lrm:LRC_13350

51. Guanosine-3',5'-bis(diphosphate) 3'-pyrophosphohydrolase (rxn33062_c), EC 3.1.7.2
   H2O + Guanosine 3',5'-bis(diphosphate) -> PPi + GDP  (cytosol)
   Genes: lrm:LRC_11670

52. 1-(5'-Phosphoribosyl)-5-Amino-4-Imidazolecarboxamide:Pyrophosphate Phosphoribosyltransferase (rxn03039_c), EC 2.4.2.7
   5-Amino-4-imidazolecarboxyamide + PRPP -> AICAR + PPi + H+  (cytosol)
   Genes: syf:Synpcc7942_2454 or lrm:LRC_10550

53. 5'-Nucleotidase (rxn31973_c), EC 3.1.3.5
   H2O + AMP -> Phosphate + Adenosine  (cytosol)
   Genes: bana:BARAN1_0251

54. Phosphoribosylaminoimidazole-Succinocarboxamide Synthetase (rxn37546_c), EC 6.3.2.6
   ATP + L-Aspartate + 5'-Phosphoribosyl-4-carboxy-5-aminoimidazole -> ADP + Phosphate + 2 H+ + SAICAR  (cytosol)
   Genes: lrm:LRC_11340

55. 2'-Deoxyinosine-5'-triphosphate pyrophosphohydrolase (rxn02518_c), EC 3.6.1.-, 3.6.1.19
   dITP + H2O -> dIMP + PPi + 2 H+  (cytosol)
   Genes: lrm:LRC_13910

56. XTP pyrophosphohydrolase (rxn01962_c), EC 3.6.1.-, 3.6.1.19, 3.6.1.66
   XTP + H2O -> PPi + 2 H+ + XMP  (cytosol)
   Genes: lrm:LRC_13910

57. GTP diphosphohydrolase (diphosphate-forming) (rxn33568_c), EC 3.6.1.19, 3.6.1.8
   H2O + GTP -> PPi + 2 H+ + GMP  (cytosol)
   Genes: lrm:LRC_13910

58. Inosine 5'-triphosphate pyrophosphohydrolase (rxn32148_c), EC 3.6.1.-, 3.6.1.19, 3.6.1.8
   H2O + ITP -> PPi + 2 H+ + IMP  (cytosol)
   Genes: lrm:LRC_13910

59. 2'-Deoxyadenosine 5'-monophosphate phosphohydrolase (rxn33474_c), EC 3.1.3.5
   H2O + dAMP -> Deoxyadenosine + Phosphate  (cytosol)
   Genes: bana:BARAN1_0251

60. ATP:deoxyadenosine 5'-phosphotransferase (rxn01508_c), EC 2.7.1.76
   ATP + Deoxyadenosine <-> ADP + H+ + dAMP  (cytosol)
   Genes: ljf:FI9785_1779 or ljo:LJ_1824